# Tyrosine metabolism - Bacillus thuringiensis Bt407
KEGG pathway btg00350
Organism: Bacillus thuringiensis Bt407 (Prokaryotes > Bacteria > Bacilli > Bacillus)
Derived from the reference map by orthology, which does not show that the pathway is active here.
Class: Metabolism > Amino acid metabolism

[Tyrosine degradation, tyrosine => homogentisate (module M00044, partly present)]
1) L-Tyrosine => 3-(4-Hydroxyphenyl)pyruvate. L-Tyrosine + 2-Oxoglutarate <=> 3-(4-Hydroxyphenyl)pyruvate + L-Glutamate (R00734, EC 2.6.1.1, 2.6.1.9). Catalysed by aspartate aminotransferase: aspC (BTB_c15860); histidinol-phosphate aminotransferase: hisC1 (BTB_c15590), hisC2 (BTB_c30700). Alternatively: L-Tyrosine + H2O + Oxygen <=> 3-(4-Hydroxyphenyl)pyruvate + Ammonia + Hydrogen peroxide (R00729, EC 1.4.3.2). Catalysed by L-amino-acid oxidase: yobN1 (BTB_c19930), yobN2 (BTB_c20850).
2) 3-(4-Hydroxyphenyl)pyruvate => Homogentisate. 3-(4-Hydroxyphenyl)pyruvate + Oxygen <=> Homogentisate + CO2 (R02521, EC 1.13.11.27). Catalysed by 4-hydroxyphenylpyruvate dioxygenase: hpd (BTB_c02550).
3) Homogentisate => 4-Maleylacetoacetate. Homogentisate + Oxygen <=> 4-Maleylacetoacetate (R02519, EC 1.13.11.5). Catalysed by homogentisate 1,2-dioxygenase: BTB_c02570.
4) 4-Maleylacetoacetate => 4-Fumarylacetoacetate. Reaction R03181. No gene is listed for this step.
5) 4-Fumarylacetoacetate => Acetoacetate + Fumarate. Reaction R01364. No gene is listed for this step.

[Further reactions]
  4-Hydroxyphenylacetate => 3,4-Dihydroxyphenylacetate. 4-Hydroxyphenylacetate + Oxygen + NADH + H+ <=> 3,4-Dihydroxyphenylacetate + NAD+ + H2O (R02698, EC 1.14.14.9). Catalysed by 4-hydroxyphenylacetate 3-monooxygenase: BTB_c26350.
  Succinate semialdehyde => Succinate. Succinate semialdehyde + NAD+ + H2O <=> Succinate + NADH + H+ (R00713, EC 1.2.1.16). Catalysed by succinate-semialdehyde dehydrogenase / glutarate-semialdehyde dehydrogenase: gabD (BTB_c03750).
  Succinate semialdehyde => Succinate. Succinate semialdehyde + NADP+ + H2O <=> Succinate + NADPH + H+ (R00714, EC 1.2.1.16, 1.2.1.79). Catalysed by succinate-semialdehyde dehydrogenase / glutarate-semialdehyde dehydrogenase: gabD.
  3-Hydroxyphenylacetate => 3,4-Dihydroxyphenylacetate. 3-Hydroxyphenylacetate + Oxygen + NADH + H+ <=> 3,4-Dihydroxyphenylacetate + NAD+ + H2O (R03299, EC 1.14.14.9). Catalysed by 4-hydroxyphenylacetate 3-monooxygenase: BTB_c26350.
  3,4-Dihydroxyphenylethyleneglycol <=> 3,4-Dihydroxymandelaldehyde. 3,4-Dihydroxyphenylethyleneglycol + NAD+ <=> 3,4-Dihydroxymandelaldehyde + NADH + H+ (R04880, EC 1.1.1.1). Catalysed by acetaldehyde dehydrogenase / alcohol dehydrogenase: adhE (BTB_c45110); alcohol dehydrogenase, propanol-preferring: adh2 (BTB_c22960).
